One subsystem of AGORA2 Fusobacterium gonidiaformans ATCC 25563, a genome-scale metabolic model of Fusobacterium gonidiaformans ATCC 25563, version 2.01: 5 reactions and 7 genes.

- 2 2-methylbutanoyl-CoA(4-) + O2 → 2 2-methylcrotonoyl-CoA(4-) + 2 H2O in the cytosol. (S)-2-methylbutanoyl-CoA:oxygen 2,3-oxidoreductase (EC 1.3.8.1), encoded by 469615.3.peg.564 or 469615.3.peg.594 or 469615.3.peg.779.
- 2 isobutyryl-CoA(4-) + O2 → 2 2-Methylprop-2-enoyl-CoA + 2 H2O in the cytosol. acyl-CoA dehydrogenase (Isobutiryl-CoA) (EC 1.3.8.1), encoded by 469615.3.peg.564 or 469615.3.peg.594 or 469615.3.peg.779.
- 3-hydroxy-2-methylpropanoate + NAD+ → 2-methyl-3-oxopropanoate + H+ + NADH in the cytosol. 3 hydroxyisobutyrate dehydrogenase (EC 1.1.1.31), encoded by 469615.3.peg.1049.
- 2-methylacetoacetyl-CoA(4-) + CoA → Acetyl-CoA + Propanoyl-CoA in the cytosol. 2-Methylacetyl-CoA thiolase (EC 2.3.1.16), encoded by 469615.3.peg.1184.
- Acetoacetate + Succinyl-CoA ⇌ Acetoacetyl-CoA + Succinate in the cytosol. 3-oxoacid CoA-transferase (Succinyl-CoA: acetoacetate) (EC 2.8.3.5), encoded by 469615.3.peg.513 and 469615.3.peg.514.

Genes: 469615.3.peg.564, 469615.3.peg.594, 469615.3.peg.779, 469615.3.peg.1049, 469615.3.peg.1184, 469615.3.peg.513, 469615.3.peg.514

Subsystem: Valine, leucine, and isoleucine metabolism